Plastoquinone biosynthesis in an organism or community that the file does not name
Subsystem of Model Exported from COBRA Toolbox (emilpaulitz/PCM), a genome-scale metabolic model of an organism or community that the file does not name. It holds 5 reactions and 10 genes.

- alpha-Ketoglutarate, 2-Oxoglutarate + H+, proton + L-Tyrosine <-> Glutamate + 3-(4-Hydroxyphenyl)pyruvate in the chloroplast. L-tyrosine:2-oxoglutarate aminotransferase (EC 2.6.1.1, 2.6.1.9), encoded by AT4G31990 or AT5G11520 or AT1G71920 or AT5G10330 or AT2G22250.
- O2, oxygen + 3-(4-Hydroxyphenyl)pyruvate -> CO2, carbon dioxide + Homogentisate in the chloroplast. 4-hydroxyphenylpyruvate:oxygen oxidoreductase (hydroxylating,decarboxylating); 1.13.11.27, encoded by AT1G06570.
- all-trans-Nonaprenyl diphosphate + Homogentisate <-> CO2, carbon dioxide + Diphosphate, Pyrophosphate + 3 H+, proton + 2-Methyl-6-solanyl-1,4-benzoquinol in the chloroplast. all-trans-nonaprenyl-diphosphate:homogentisate nonaprenyltransferase (decarboxylating); 2.5.1.117, encoded by AT3G11945.
- 3 H+, proton + 5 [PR0101] Isopentenyl_diphosphate + Geranylgeranyl_diphosphate -> 5 Diphosphate, Pyrophosphate + all-trans-Nonaprenyl diphosphate in the chloroplast. geranylgeranyl-diphosphate:isopentenyl-diphosphate transtransferase (adding 5 isopentenyl units; 2.5.1.85, encoded by AT1G17050 or AT1G78510.
- S-Adenosylmethionine + 2-Methyl-6-solanyl-1,4-benzoquinol -> Adenosylhomocysteine + H+, proton + Plastoquinol-9 in the chloroplast. S-adenosyl-L-methionine:2-methyl-6-solanyl-1,4-benzoquinol C3-methyltransferase (EC 2.1.1.295), encoded by AT3G63410.